Phospholipid Biosynthesis CL(14:0/15:0cycw5/14:0/17:0cycw7) (SMP0593384)

Organism: Escherichia coli str. K-12 substr. MG1655
Category: Metabolite Pathway / Metabolic

Summary:
Phospholipids are membrane components in E. coli. The major phospholipids of E. coli are phosphatidylethanolamine, phosphatidylglycerol, and cardiolipin. All phospholipids contain sn-glycerol-3-phosphate esterified with fatty acids at the sn-1 and sn-2 positions. The reaction starts from a glycerone phosphate (dihydroxyacetone phosphate) produced in glycolysis. The glycerone phosphate is transformed into an sn-glycerol 3-phosphate (glycerol 3 phosphate) by NADPH-driven glycerol-3-phosphate dehydrogenase. sn-Glycerol 3-phosphate is transformed to a 1-acyl-sn-glycerol 3-phosphate (lysophosphatidic acid). This can be achieved by an sn-glycerol-3-phosphate acyltransferase that interacts either with a long-chain acyl-CoA or with an acyl-[acp]. The 1-acyl-sn-glycerol 3-phosphate is transformed into a 1,2-diacyl-sn-glycerol 3-phosphate (phosphatidic acid) through a 1-acylglycerol-3-phosphate O-acyltransferase. This compound is then converted into a CPD-diacylglycerol through a CTP phosphatidate cytididyltransferase. CPD-diacylglycerol can be transformed either into an L-1-phosphatidylserine or an L-1-phosphatidylglycerol-phosphate through a phosphatidylserine synthase or a phosphatidylglycerophosphate synthase, respectively. The L-1-phosphatidylserine transforms into L-1-phosphatidylethanolamine through a phosphatidylserine decarboxylase. On the other hand, L-1-phosphatidylglycerol-phosphate gets transformed into an L-1-phosphatidyl-glycerol through a phosphatidylglycerophosphatase. These 2 products combine to produce a cardiolipin and an ethanolamine. The L-1 phosphatidyl-glycerol can also interact with cardiolipin synthase resulting in a glycerol and a cardiolipin.

References:
PMID 8041620, PMID 9278503, PMID 16738553, PMID 10074094, PMID 6251087, PMID 6997313, PMID 1557036, PMID 2995358, PMID 2002065, PMID 9205837, PMID 3042771, PMID 7610040, PMID 3003065, PMID 8195097, PMID 9097040, PMID 2846511, PMID 8940025